Treponema pallidum subsp. pallidum str. Nichols (ModelSEED/ProjectNotebooks): Pyruvate metabolism
Organism: Treponema pallidum subsp. pallidum str. Nichols
5 reactions and 5 genes.
The model file names no subsystems; reactions are grouped by the subsystem or pathway that their identifiers have in BiGG, VMH, KEGG or MetaCyc, so a group may be only a fragment of its pathway.

reaction | equation | compartment | EC | gene rule | PMID
rxn00500: (R)-Lactate:NAD+ oxidoreductase | NAD + D-Lactate <=> NADH + H+ + Pyruvate | cytosol | 1.1.1.28 | peg_36 | -
rxn00151: ATP:pyruvate,orthophosphate phosphotransferase | ATP + Phosphate + H+ + Pyruvate <=> PPi + AMP + Phosphoenolpyruvate | cytosol | 2.7.9.1 | peg_742 | -
rxn00152: Pyruvate:oxygen 2-oxidoreductase (phosphorylating) | Phosphate + 2 H+ + Pyruvate + O2 => H2O2 + Acetylphosphate + CO2 | cytosol | 1.2.3.3 | GAP | -
rxn00157: Acetyl-CoA:formate C-acetyltransferase | Formate + Acetyl-CoA <=> CoA + Pyruvate | cytosol | 2.3.1.54 | GAP | -
rxn00162: Oxaloacetate carboxy-lyase | H+ + Oxaloacetate => Pyruvate + CO2 | cytosol | 1.1.1.38, 1.1.1.40, 4.1.1.112 | peg_56 and peg_55 | -